One subsystem of EMBL GEMs bacterium SIT6, a genome-scale metabolic model of bacterium SIT6: 3 reactions and 6 genes.
The model file names no subsystems; reactions are grouped by the subsystem or pathway that their identifiers have in BiGG, VMH, KEGG or MetaCyc, so a group may be only a fragment of its pathway.

1. Hydroxyacylglutathione hydrolase, EC 3.1.2.6
   H2O + (R)-S-Lactoylglutathione -> Reduced glutathione + H+ + D-Lactate  (cytosol)
   Genes: WP_062350720.1 or WP_062355881.1

2. Methylglyoxal synthase, EC 4.2.3.3
   Dihydroxyacetone phosphate -> Methylglyoxal + Phosphate  (cytosol)
   Genes: WP_062352775.1 or WP_062356407.1 (can also be spontaneous)

3. Aldose reductase (methylglyoxal), EC 1.1.1.-
   H+ + Methylglyoxal + NADPH -> Acetol + NADP+  (cytosol)
   Genes: WP_062349953.1 or WP_062354058.1

Subsystem: Methylglyoxal Metabolism